One subsystem of blankName (saracardoso/Metabolic_Models), a genome-scale metabolic model of Homo sapiens: 4034 reactions and 586 genes (part 15 of 20).

- H+ [extracellular] + Glutamyl-Threonine [extracellular] -> H+ [cytosol] + Glutamyl-Threonine [cytosol]. Transport of GluThr, Extracellular, encoded by SLC15A1 or SLC15A2. Closed in the default model.
- H+ [extracellular] + Glutamyl-Threonyl-Lysine [extracellular] -> H+ [cytosol] + Glutamyl-Threonyl-Lysine [cytosol]. Transport of GluThrLys, Extracellular, encoded by SLC15A1 or SLC15A2. Closed in the default model.
- H+ [extracellular] + Glutamyl-Tryptophanyl-Alanine [extracellular] -> H+ [cytosol] + Glutamyl-Tryptophanyl-Alanine [cytosol]. Transport of GluTrpAla, Extracellular, encoded by SLC15A1 or SLC15A2. Closed in the default model.
- H+ [extracellular] + Glycyl-Histidyl-Asparagine [extracellular] -> H+ [cytosol] + Glycyl-Histidyl-Asparagine [cytosol]. Transport of GlyHisAsn, Extracellular, encoded by SLC15A1 or SLC15A2. Closed in the default model.
- H+ [extracellular] + Glycyl-Histidyl-Lysine [extracellular] -> H+ [cytosol] + Glycyl-Histidyl-Lysine [cytosol]. Transport of GlyHisLys, Extracellular, encoded by SLC15A1 or SLC15A2. Closed in the default model.
- H+ [extracellular] + Glycyl-Lysyl-Cysteine [extracellular] -> H+ [cytosol] + Glycyl-Lysyl-Cysteine [cytosol]. Transport of GlyLysCys, Extracellular, encoded by SLC15A1 or SLC15A2. Closed in the default model.
- H+ [extracellular] + Glycyl-Lysyl-Phenylalanine [extracellular] -> H+ [cytosol] + Glycyl-Lysyl-Phenylalanine [cytosol]. Transport of GlyLysPhe, Extracellular, encoded by SLC15A1 or SLC15A2. Closed in the default model.
- H+ [extracellular] + Glycyl-Tyrosyl-Lysine [extracellular] -> H+ [cytosol] + Glycyl-Tyrosyl-Lysine [cytosol]. Transport of GlytyrLys, Extracellular, encoded by SLC15A1 or SLC15A2. Closed in the default model.
- H+ [extracellular] + Glycyl-Valyl-Histidine [extracellular] -> H+ [cytosol] + Glycyl-Valyl-Histidine [cytosol]. Transport of GlyValHis, Extracellular, encoded by SLC15A1 or SLC15A2. Closed in the default model.
- H+ [extracellular] + Histidyl-Arginyl-Cysteine [extracellular] -> H+ [cytosol] + Histidyl-Arginyl-Cysteine [cytosol]. Transport of HisArgCys, Extracellular, encoded by SLC15A1 or SLC15A2. Closed in the default model.
- H+ [extracellular] + Histidyl-Arginyl-Serine [extracellular] -> H+ [cytosol] + Histidyl-Arginyl-Serine [cytosol]. Transport of HisArgSer, Extracellular, encoded by SLC15A1 or SLC15A2. Closed in the default model.
- H+ [extracellular] + Histidyl-Aspartate [extracellular] -> H+ [cytosol] + Histidyl-Aspartate [cytosol]. Transport of HisAsp, Extracellular, encoded by SLC15A1 or SLC15A2. Closed in the default model.
- H+ [extracellular] + Histidyl-Cystyl-Cysteine [extracellular] -> H+ [cytosol] + Histidyl-Cystyl-Cysteine [cytosol]. Transport of HisCysCys, Extracellular, encoded by SLC15A1 or SLC15A2. Closed in the default model.
- H+ [extracellular] + Histidyl-Glutaminyl-Alanine [extracellular] -> H+ [cytosol] + Histidyl-Glutaminyl-Alanine [cytosol]. Transport of HisGlnAla, Extracellular, encoded by SLC15A1 or SLC15A2. Closed in the default model.
- H+ [extracellular] + Histidyl-Glutamate [extracellular] -> H+ [cytosol] + Histidyl-Glutamate [cytosol]. Transport of HisGlu, Extracellular, encoded by SLC15A1 or SLC15A2. Closed in the default model.
- H+ [extracellular] + Histidyl-Glutamyl-Glutamine [extracellular] -> H+ [cytosol] + Histidyl-Glutamyl-Glutamine [cytosol]. Transport of HisGluGln, Extracellular, encoded by SLC15A1 or SLC15A2. Closed in the default model.
- H+ [extracellular] + Histidyl-Lysyl-Lysine [extracellular] -> H+ [cytosol] + Histidyl-Lysyl-Lysine [cytosol]. Transport of HisGlyLys, Extracellular, encoded by SLC15A1 or SLC15A2. Closed in the default model.
- H+ [extracellular] + Histidyl-Histidyl-Lysine [extracellular] -> H+ [cytosol] + Histidyl-Histidyl-Lysine [cytosol]. Transport of HisHisLys, Extracellular, encoded by SLC15A1 or SLC15A2. Closed in the default model.
- H+ [extracellular] + Histidyl-Lysyl-Alanine [extracellular] -> H+ [cytosol] + Histidyl-Lysyl-Alanine [cytosol]. Transport of HisLysAla, Extracellular, encoded by SLC15A1 or SLC15A2. Closed in the default model.
- H+ [extracellular] + Histidyl-Lysyl-Glutamate [extracellular] -> H+ [cytosol] + Histidyl-Lysyl-Glutamate [cytosol]. Transport of HisLysGlu, Extracellular, encoded by SLC15A1 or SLC15A2. Closed in the default model.
- H+ [extracellular] + Histidyl-Lysyl-Isoleucine [extracellular] -> H+ [cytosol] + Histidyl-Lysyl-Isoleucine [cytosol]. Transport of HisLysIle, Extracellular, encoded by SLC15A1 or SLC15A2. Closed in the default model.
- H+ [extracellular] + Histidyl-Lysyl-Threonine [extracellular] -> H+ [cytosol] + Histidyl-Lysyl-Threonine [cytosol]. Transport of HisLysThr, Extracellular, encoded by SLC15A1 or SLC15A2. Closed in the default model.
- H+ [extracellular] + Histidyl-Lysyl-Valine [extracellular] -> H+ [cytosol] + Histidyl-Lysyl-Valine [cytosol]. Transport of HisLysVal, Extracellular, encoded by SLC15A1 or SLC15A2. Closed in the default model.
- H+ [extracellular] + Histidyl-Methionine [extracellular] -> H+ [cytosol] + Histidyl-Methionine [cytosol]. Transport of HisMet, Extracellular, encoded by SLC15A1 or SLC15A2. Closed in the default model.
- H+ [extracellular] + Histidyl-Methionyl-Glutamine [extracellular] -> H+ [cytosol] + Histidyl-Methionyl-Glutamine [cytosol]. Transport of HisMetGln, Extracellular, encoded by SLC15A1 or SLC15A2. Closed in the default model.
- H+ [extracellular] + Histidyl-Phenylalanyl-Arginine [extracellular] -> H+ [cytosol] + Histidyl-Phenylalanyl-Arginine [cytosol]. Transport of HisPheArg, Extracellular, encoded by SLC15A1 or SLC15A2. Closed in the default model.
- H+ [extracellular] + Histidyl-Prolyl-Lysine [extracellular] -> H+ [cytosol] + Histidyl-Prolyl-Lysine [cytosol]. Transport of HisProLys, Extracellular, encoded by SLC15A1 or SLC15A2. Closed in the default model.
- H+ [extracellular] + Histidyl-Tryptophanyl-Histidine [extracellular] -> H+ [cytosol] + Histidyl-Tryptophanyl-Histidine [cytosol]. Transport of HisTrpHis, Extracellular, encoded by SLC15A1 or SLC15A2. Closed in the default model.
- H+ [extracellular] + Isoleucyl-Arginyl-Isoleucine [extracellular] -> H+ [cytosol] + Isoleucyl-Arginyl-Isoleucine [cytosol]. Transport of IleArgIle, Extracellular, encoded by SLC15A1 or SLC15A2. Closed in the default model.
- H+ [extracellular] + Isoleucyl-Asparaginyl-Histidine [extracellular] -> H+ [cytosol] + Isoleucyl-Asparaginyl-Histidine [cytosol]. Transport of IleAsnHis, Extracellular, encoded by SLC15A1 or SLC15A2. Closed in the default model.
- H+ [extracellular] + Isolecyl-Aspartate [extracellular] -> H+ [cytosol] + Isolecyl-Aspartate [cytosol]. Transport of IleAsp, Extracellular, encoded by SLC15A1 or SLC15A2. Closed in the default model.
- H+ [extracellular] + Isolecyl-Glutaminyl-Glutamate [extracellular] -> H+ [cytosol] + Isolecyl-Glutaminyl-Glutamate [cytosol]. Transport of IleGlnGlu, Extracellular, encoded by SLC15A1 or SLC15A2. Closed in the default model.
- H+ [extracellular] + Isolecyl-Glycyl-Arginine [extracellular] -> H+ [cytosol] + Isolecyl-Glycyl-Arginine [cytosol]. Transport of IleGlyArg, Extracellular, encoded by SLC15A1 or SLC15A2. Closed in the default model.
- H+ [extracellular] + Isolecyl-Prolyl-Lysine [extracellular] -> H+ [cytosol] + Isolecyl-Prolyl-Lysine [cytosol]. Transport of IleProLys, Extracellular, encoded by SLC15A1 or SLC15A2. Closed in the default model.
- H+ [extracellular] + Isolecyl-Seryl-Arginine [extracellular] -> H+ [cytosol] + Isolecyl-Seryl-Arginine [cytosol]. Transport of IleSerArg, Extracellular, encoded by SLC15A1 or SLC15A2. Closed in the default model.
- H+ [extracellular] + Isolecyl-Tryptophanyl-Tyrosine [extracellular] -> H+ [cytosol] + Isolecyl-Tryptophanyl-Tyrosine [cytosol]. Transport of IleTrptyr, Extracellular, encoded by SLC15A1 or SLC15A2. Closed in the default model.
- H+ [extracellular] + Leucyl-Alanyl-Arginine [extracellular] -> H+ [cytosol] + Leucyl-Alanyl-Arginine [cytosol]. Transport of LeuAlaArg, Extracellular, encoded by SLC15A1 or SLC15A2. Closed in the default model.
- H+ [extracellular] + Leucyl-Asparaginyl-Aspartate [extracellular] -> H+ [cytosol] + Leucyl-Asparaginyl-Aspartate [cytosol]. Transport of LeuAsnAsp, Extracellular, encoded by SLC15A1 or SLC15A2. Closed in the default model.
- H+ [extracellular] + Leucyl-Aspartyl-Lysine [extracellular] -> H+ [cytosol] + Leucyl-Aspartyl-Lysine [cytosol]. Transport of LeuAspLys, Extracellular, encoded by SLC15A1 or SLC15A2. Closed in the default model.
- H+ [extracellular] + Leucyl-Leucyl-Tryptophan [extracellular] -> H+ [cytosol] + Leucyl-Leucyl-Tryptophan [cytosol]. Transport of LeuLeuTrp, Extracellular, encoded by SLC15A1 or SLC15A2. Closed in the default model.
- H+ [extracellular] + Leucyl-Proline [extracellular] -> H+ [cytosol] + Leucyl-Proline [cytosol]. Transport of LeuPro, Extracellular, encoded by SLC15A1 or SLC15A2. Closed in the default model.
- H+ [extracellular] + Leucyl-Prolyl-Arginine [extracellular] -> H+ [cytosol] + Leucyl-Prolyl-Arginine [cytosol]. Transport of LeuProArg, Extracellular, encoded by SLC15A1 or SLC15A2. Closed in the default model.
- H+ [extracellular] + Leucyl-Seryl-Tryptophan [extracellular] -> H+ [cytosol] + Leucyl-Seryl-Tryptophan [cytosol]. Transport of LeuSerTrp, Extracellular, encoded by SLC15A1 or SLC15A2. Closed in the default model.
- H+ [extracellular] + Leucyl-Tryptophan [extracellular] -> H+ [cytosol] + Leucyl-Tryptophan [cytosol]. Transport of LeuTrp, Extracellular, encoded by SLC15A1 or SLC15A2. Closed in the default model.
- H+ [extracellular] + Leucyl-Tryptophanyl-Arginine [extracellular] -> H+ [cytosol] + Leucyl-Tryptophanyl-Arginine [cytosol]. Transport of LeuTrpArg, Extracellular, encoded by SLC15A1 or SLC15A2. Closed in the default model.
- H+ [extracellular] + Leucyl-Tyrosyl-Tyrosine [extracellular] -> H+ [cytosol] + Leucyl-Tyrosyl-Tyrosine [cytosol]. Transport of Leutyrtyr, Extracellular, encoded by SLC15A1 or SLC15A2. Closed in the default model.
- H+ [extracellular] + Leucyl-Valine [extracellular] -> H+ [cytosol] + Leucyl-Valine [cytosol]. Transport of LeuVal, Extracellular, encoded by SLC15A1 or SLC15A2. Closed in the default model.
- H+ [extracellular] + Lysyl-Arginyl-Leucine [extracellular] -> H+ [cytosol] + Lysyl-Arginyl-Leucine [cytosol]. Transport of LysArgLeu, Extracellular, encoded by SLC15A1 or SLC15A2. Closed in the default model.
- H+ [extracellular] + Lysyl-Cysteinyl-Histidine [extracellular] -> H+ [cytosol] + Lysyl-Cysteinyl-Histidine [cytosol]. Transport of LysCysHis, Extracellular, encoded by SLC15A1 or SLC15A2. Closed in the default model.
- H+ [extracellular] + Lysyl-Glutaminyl-Phenylalanine [extracellular] -> H+ [cytosol] + Lysyl-Glutaminyl-Phenylalanine [cytosol]. Transport of LysGlnPhe, Extracellular, encoded by SLC15A1 or SLC15A2. Closed in the default model.
- H+ [extracellular] + Lysyl-Glutamyl-Glutamate [extracellular] -> H+ [cytosol] + Lysyl-Glutamyl-Glutamate [cytosol]. Transport of LysGluGlu, Extracellular, encoded by SLC15A1 or SLC15A2. Closed in the default model.
- H+ [extracellular] + Lysyl-Lysyl-Lysine [extracellular] -> H+ [cytosol] + Lysyl-Lysyl-Lysine [cytosol]. Transport of LysLysLys, Extracellular, encoded by SLC15A1 or SLC15A2. Closed in the default model.
- H+ [extracellular] + Lysyl-Phenylalanyl-Isoleucine [extracellular] -> H+ [cytosol] + Lysyl-Phenylalanyl-Isoleucine [cytosol]. Transport of LysPheIle, Extracellular, encoded by SLC15A1 or SLC15A2. Closed in the default model.
- H+ [extracellular] + Lysyl-Tryptophanyl-Arginine [extracellular] -> H+ [cytosol] + Lysyl-Tryptophanyl-Arginine [cytosol]. Transport of LysTrpArg, Extracellular, encoded by SLC15A1 or SLC15A2. Closed in the default model.
- H+ [extracellular] + Lysyl-Tyrosyl-Isoleucine [extracellular] -> H+ [cytosol] + Lysyl-Tyrosyl-Isoleucine [cytosol]. Transport of LystyrIle, Extracellular, encoded by SLC15A1 or SLC15A2. Closed in the default model.
- H+ [extracellular] + Lysyl-Valyl-Phenylalanine [extracellular] -> H+ [cytosol] + Lysyl-Valyl-Phenylalanine [cytosol]. Transport of LysValPhe, Extracellular, encoded by SLC15A1 or SLC15A2. Closed in the default model.
- H+ [extracellular] + Lysyl-Valyl-Tryptophan [extracellular] -> H+ [cytosol] + Lysyl-Valyl-Tryptophan [cytosol]. Transport of LysValTrp, Extracellular, encoded by SLC15A1 or SLC15A2. Closed in the default model.
- H+ [extracellular] + Methionyl-Arginyl-Leucine [extracellular] -> H+ [cytosol] + Methionyl-Arginyl-Leucine [cytosol]. Transport of MetArgLeu, Extracellular, encoded by SLC15A1 or SLC15A2. Closed in the default model.
- H+ [extracellular] + Methionyl-Asparaginyl-Tyrosine [extracellular] -> H+ [cytosol] + Methionyl-Asparaginyl-Tyrosine [cytosol]. Transport of MetAsntyr, Extracellular, encoded by SLC15A1 or SLC15A2. Closed in the default model.
- H+ [extracellular] + Methionyl-Glutaminyl-Tyrosine [extracellular] -> H+ [cytosol] + Methionyl-Glutaminyl-Tyrosine [cytosol]. Transport of MetGlntyr, Extracellular, encoded by SLC15A1 or SLC15A2. Closed in the default model.
- H+ [extracellular] + Methionyl-Glycyl-Arginine [extracellular] -> H+ [cytosol] + Methionyl-Glycyl-Arginine [cytosol]. Transport of MetGlyArg, Extracellular, encoded by SLC15A1 or SLC15A2. Closed in the default model.
- H+ [extracellular] + Methionyl-Histidyl-Lysine [extracellular] -> H+ [cytosol] + Methionyl-Histidyl-Lysine [cytosol]. Transport of MetHisLys, Extracellular, encoded by SLC15A1 or SLC15A2. Closed in the default model.
- H+ [extracellular] + Methionyl-Methionyl-Isoleucine [extracellular] -> H+ [cytosol] + Methionyl-Methionyl-Isoleucine [cytosol]. Transport of MetMetIle, Extracellular, encoded by SLC15A1 or SLC15A2. Closed in the default model.
- H+ [extracellular] + Methionyl-Phenylalanyl-Arginine [extracellular] -> H+ [cytosol] + Methionyl-Phenylalanyl-Arginine [cytosol]. Transport of MetPheArg, Extracellular, encoded by SLC15A1 or SLC15A2. Closed in the default model.
- H+ [extracellular] + Methionyl-Tryptophanyl-Phenylalanine [extracellular] -> H+ [cytosol] + Methionyl-Tryptophanyl-Phenylalanine [cytosol]. Transport of MetTrpPhe, Extracellular, encoded by SLC15A1 or SLC15A2. Closed in the default model.
- H+ [extracellular] + Phenylalanyl-Asparaginyl-Methionine [extracellular] -> H+ [cytosol] + Phenylalanyl-Asparaginyl-Methionine [cytosol]. Transport of PheAsnMet, Extracellular, encoded by SLC15A1 or SLC15A2. Closed in the default model.
- H+ [extracellular] + Phenylalanyl-Aspartate [extracellular] -> H+ [cytosol] + Phenylalanyl-Aspartate [cytosol]. Transport of PheAsp, Extracellular, encoded by SLC15A1 or SLC15A2. Closed in the default model.
- H+ [extracellular] + Phenylalanyl-Glutaminyl-Phenylalanine [extracellular] -> H+ [cytosol] + Phenylalanyl-Glutaminyl-Phenylalanine [cytosol]. Transport of PheGlnPhe, Extracellular, encoded by SLC15A1 or SLC15A2. Closed in the default model.
- H+ [extracellular] + Phenylalanyl-Leucine [extracellular] -> H+ [cytosol] + Phenylalanyl-Leucine [cytosol]. Transport of PheLeu, Extracellular, encoded by SLC15A1 or SLC15A2. Closed in the default model.
- H+ [extracellular] + Phenylalanyl-Leucyl-Aspartate [extracellular] -> H+ [cytosol] + Phenylalanyl-Leucyl-Aspartate [cytosol]. Transport of PheLeuAsp, Extracellular, encoded by SLC15A1 or SLC15A2. Closed in the default model.
- H+ [extracellular] + Phenylalanyl-Leucyl-Histidine [extracellular] -> H+ [cytosol] + Phenylalanyl-Leucyl-Histidine [cytosol]. Transport of PheLeuHis, Extracellular, encoded by SLC15A1 or SLC15A2. Closed in the default model.
- H+ [extracellular] + Phenylalanyl-Lysyl-Alanine [extracellular] -> H+ [cytosol] + Phenylalanyl-Lysyl-Alanine [cytosol]. Transport of PheLysAla, Extracellular, encoded by SLC15A1 or SLC15A2. Closed in the default model.
- H+ [extracellular] + Phenylalanyl-Lysyl-Proline [extracellular] -> H+ [cytosol] + Phenylalanyl-Lysyl-Proline [cytosol]. Transport of PheLysPro, Extracellular, encoded by SLC15A1 or SLC15A2. Closed in the default model.
- H+ [extracellular] + Phenylalanyl-Phenylalanine [extracellular] -> H+ [cytosol] + Phenylalanyl-Phenylalanine [cytosol]. Transport of PhePhe, Extracellular, encoded by SLC15A1 or SLC15A2. Closed in the default model.
- H+ [extracellular] + Phenylalanyl-Phenylalaninyl-Asparagine [extracellular] -> H+ [cytosol] + Phenylalanyl-Phenylalaninyl-Asparagine [cytosol]. Transport of PhePheAsn, Extracellular, encoded by SLC15A1 or SLC15A2. Closed in the default model.
- H+ [extracellular] + Phenylalanyl-Phenylalaninyl-Threonine [extracellular] -> H+ [cytosol] + Phenylalanyl-Phenylalaninyl-Threonine [cytosol]. Transport of PhePheThr, Extracellular, encoded by SLC15A1 or SLC15A2. Closed in the default model.
- H+ [extracellular] + Phenylalanyl-Prolyl-Arginine [extracellular] -> H+ [cytosol] + Phenylalanyl-Prolyl-Arginine [cytosol]. Transport of PheProArg, Extracellular, encoded by SLC15A1 or SLC15A2. Closed in the default model.
- H+ [extracellular] + Phenylalanyl-Seryl-Tryptophan [extracellular] -> H+ [cytosol] + Phenylalanyl-Seryl-Tryptophan [cytosol]. Transport of PheSerTrp, Extracellular, encoded by SLC15A1 or SLC15A2. Closed in the default model.
- H+ [extracellular] + Phenylalanyl-Threonyl-Lysine [extracellular] -> H+ [cytosol] + Phenylalanyl-Threonyl-Lysine [cytosol]. Transport of PheThrLys, Extracellular, encoded by SLC15A1 or SLC15A2. Closed in the default model.
- H+ [extracellular] + Phenylalanyl-Tryptophanyl-Leucine [extracellular] -> H+ [cytosol] + Phenylalanyl-Tryptophanyl-Leucine [cytosol]. Transport of PheTrpLeu, Extracellular, encoded by SLC15A1 or SLC15A2. Closed in the default model.
- H+ [extracellular] + Phenylalanyl-Tyrosine [extracellular] -> H+ [cytosol] + Phenylalanyl-Tyrosine [cytosol]. Transport of Phetyr, Extracellular, encoded by SLC15A1 or SLC15A2. Closed in the default model.
- H+ [extracellular] + Phenylalanyl-Tyrosinyl-Glutamine [extracellular] -> H+ [cytosol] + Phenylalanyl-Tyrosinyl-Glutamine [cytosol]. Transport of PhetyrGln, Extracellular, encoded by SLC15A1 or SLC15A2. Closed in the default model.
- H+ [extracellular] + Phenylalanyl-Tyrosinyl-Lysine [extracellular] -> H+ [cytosol] + Phenylalanyl-Tyrosinyl-Lysine [cytosol]. Transport of PhetyrLys, Extracellular, encoded by SLC15A1 or SLC15A2. Closed in the default model.
- H+ [extracellular] + Prolyl-Arginyl-Aspartate [extracellular] -> H+ [cytosol] + Prolyl-Arginyl-Aspartate [cytosol]. Transport of ProArgAsp, Extracellular, encoded by SLC15A1 or SLC15A2. Closed in the default model.
- H+ [extracellular] + Prolyl-Arginyl-Cysteine [extracellular] -> H+ [cytosol] + Prolyl-Arginyl-Cysteine [cytosol]. Transport of ProArgCys, Extracellular, encoded by SLC15A1 or SLC15A2. Closed in the default model.
- H+ [extracellular] + Prolyl-Asparaginyl-Cysteine [extracellular] -> H+ [cytosol] + Prolyl-Asparaginyl-Cysteine [cytosol]. Transport of ProAsnCys, Extracellular, encoded by SLC15A1 or SLC15A2. Closed in the default model.
- H+ [extracellular] + Prolyl-Cysteine [extracellular] -> H+ [cytosol] + Prolyl-Cysteine [cytosol]. Transport of ProCys, Extracellular, encoded by SLC15A1 or SLC15A2. Closed in the default model.
- H+ [extracellular] + Prolyl-Glutaminyl-Proline [extracellular] -> H+ [cytosol] + Prolyl-Glutaminyl-Proline [cytosol]. Transport of ProGlnPro, Extracellular, encoded by SLC15A1 or SLC15A2. Closed in the default model.
- H+ [extracellular] + Prolyl-Glutamatsyl-Lysine [extracellular] -> H+ [cytosol] + Prolyl-Glutamatsyl-Lysine [cytosol]. Transport of ProGluLys, Extracellular, encoded by SLC15A1 or SLC15A2. Closed in the default model.
- H+ [extracellular] + Prolyl-Histidine [extracellular] -> H+ [cytosol] + Prolyl-Histidine [cytosol]. Transport of ProHis, Extracellular, encoded by SLC15A1 or SLC15A2. Closed in the default model.
- H+ [extracellular] + Prolyl-Histidyl-Tyrosine [extracellular] -> H+ [cytosol] + Prolyl-Histidyl-Tyrosine [cytosol]. Transport of ProHistyr, Extracellular, encoded by SLC15A1 or SLC15A2. Closed in the default model.
- H+ [extracellular] + Prolyl-Leucyl-Arginine [extracellular] -> H+ [cytosol] + Prolyl-Leucyl-Arginine [cytosol]. Transport of ProLeuArg, Extracellular, encoded by SLC15A1 or SLC15A2. Closed in the default model.
- H+ [extracellular] + Prolyl-Lysyl-Proline [extracellular] -> H+ [cytosol] + Prolyl-Lysyl-Proline [cytosol]. Transport of ProLysPro, Extracellular, encoded by SLC15A1 or SLC15A2. Closed in the default model.
- H+ [extracellular] + Prolyl-Phenylalanine [extracellular] -> H+ [cytosol] + Prolyl-Phenylalanine [cytosol]. Transport of ProPhe, Extracellular, encoded by SLC15A1 or SLC15A2. Closed in the default model.
- H+ [extracellular] + Prolyl-Prolyl-Arginine [extracellular] -> H+ [cytosol] + Prolyl-Prolyl-Arginine [cytosol]. Transport of ProProArg, Extracellular, encoded by SLC15A1 or SLC15A2. Closed in the default model.
- H+ [extracellular] + Prolyl-Prolyl-Proline [extracellular] -> H+ [cytosol] + Prolyl-Prolyl-Proline [cytosol]. Transport of ProProPro, Extracellular, encoded by SLC15A1 or SLC15A2. Closed in the default model.
- H+ [extracellular] + Prolyl-Tryptophanyl-Lysine [extracellular] -> H+ [cytosol] + Prolyl-Tryptophanyl-Lysine [cytosol]. Transport of ProTrpLys, Extracellular, encoded by SLC15A1 or SLC15A2. Closed in the default model.
- H+ [extracellular] + Prolyl-Tryptophanyl-Threonine [extracellular] -> H+ [cytosol] + Prolyl-Tryptophanyl-Threonine [cytosol]. Transport of ProTrpThr, Extracellular, encoded by SLC15A1 or SLC15A2. Closed in the default model.
- H+ [extracellular] + Prolyl-Valyl-Glutamine [extracellular] -> H+ [cytosol] + Prolyl-Valyl-Glutamine [cytosol]. Transport of ProValGln, Extracellular, encoded by SLC15A1 or SLC15A2. Closed in the default model.
- H+ [extracellular] + Seryl-Arginyl-Alanine [extracellular] -> H+ [cytosol] + Seryl-Arginyl-Alanine [cytosol]. Transport of SerArgAla, Extracellular, encoded by SLC15A1 or SLC15A2. Closed in the default model.
- H+ [extracellular] + Seryl-Arginyl-Tryptophan [extracellular] -> H+ [cytosol] + Seryl-Arginyl-Tryptophan [cytosol]. Transport of SerArgTrp, Extracellular, encoded by SLC15A1 or SLC15A2. Closed in the default model.
- H+ [extracellular] + Seryl-Cysteinyl-Arginine [extracellular] -> H+ [cytosol] + Seryl-Cysteinyl-Arginine [cytosol]. Transport of SerCysArg, Extracellular, encoded by SLC15A1 or SLC15A2. Closed in the default model.
- H+ [extracellular] + Seryl-Glycyl-Glutamate [extracellular] -> H+ [cytosol] + Seryl-Glycyl-Glutamate [cytosol]. Transport of SerGlyGlu, Extracellular, encoded by SLC15A1 or SLC15A2. Closed in the default model.
- H+ [extracellular] + Seryl-Lysyl-Histidine [extracellular] -> H+ [cytosol] + Seryl-Lysyl-Histidine [cytosol]. Transport of SerLysHis, Extracellular, encoded by SLC15A1 or SLC15A2. Closed in the default model.
- H+ [extracellular] + Seryl-Phenylalanyl-Lysine [extracellular] -> H+ [cytosol] + Seryl-Phenylalanyl-Lysine [cytosol]. Transport of SerPheLys, Extracellular, encoded by SLC15A1 or SLC15A2. Closed in the default model.
- H+ [extracellular] + Seryl-Tryptophanyl-Histidine [extracellular] -> H+ [cytosol] + Seryl-Tryptophanyl-Histidine [cytosol]. Transport of SerTrpHis, Extracellular, encoded by SLC15A1 or SLC15A2. Closed in the default model.
- H+ [extracellular] + Threonyl-Arginyl-Tyrosine [extracellular] -> H+ [cytosol] + Threonyl-Arginyl-Tyrosine [cytosol]. Transport of ThrArgtyr, Extracellular, encoded by SLC15A1 or SLC15A2. Closed in the default model.
- H+ [extracellular] + Threonyl-Asparaginyl-Tyrosine [extracellular] -> H+ [cytosol] + Threonyl-Asparaginyl-Tyrosine [cytosol]. Transport of ThrAsntyr, Extracellular, encoded by SLC15A1 or SLC15A2. Closed in the default model.
- H+ [extracellular] + Threonyl-Glutaminyl-Glutamate [extracellular] -> H+ [cytosol] + Threonyl-Glutaminyl-Glutamate [cytosol]. Transport of ThrGlnGlu, Extracellular, encoded by SLC15A1 or SLC15A2. Closed in the default model.
- H+ [extracellular] + Threonyl-Glutaminyl-Tyrosine [extracellular] -> H+ [cytosol] + Threonyl-Glutaminyl-Tyrosine [cytosol]. Transport of ThrGlntyr, Extracellular, encoded by SLC15A1 or SLC15A2. Closed in the default model.
- H+ [extracellular] + Threonyl-Histidinyl-Histidine [extracellular] -> H+ [cytosol] + Threonyl-Histidinyl-Histidine [cytosol]. Transport of ThrHisHis, Extracellular, encoded by SLC15A1 or SLC15A2. Closed in the default model.
- H+ [extracellular] + Threonyl-Isoleucyl-Arginine [extracellular] -> H+ [cytosol] + Threonyl-Isoleucyl-Arginine [cytosol]. Transport of ThrIleArg, Extracellular, encoded by SLC15A1 or SLC15A2. Closed in the default model.
- H+ [extracellular] + Threonyl-Methionyl-Arginine [extracellular] -> H+ [cytosol] + Threonyl-Methionyl-Arginine [cytosol]. Transport of ThrMetArg, Extracellular, encoded by SLC15A1 or SLC15A2. Closed in the default model.
- H+ [extracellular] + Threonyl-Phenylalanyl-Arginine [extracellular] -> H+ [cytosol] + Threonyl-Phenylalanyl-Arginine [cytosol]. Transport of ThrPheArg, Extracellular, encoded by SLC15A1 or SLC15A2. Closed in the default model.
- H+ [extracellular] + Threonyl-Seryl-Arginine [extracellular] -> H+ [cytosol] + Threonyl-Seryl-Arginine [cytosol]. Transport of ThrSerArg, Extracellular, encoded by SLC15A1 or SLC15A2. Closed in the default model.
- H+ [extracellular] + Threonyl-Threonyl-Arginine [extracellular] -> H+ [cytosol] + Threonyl-Threonyl-Arginine [cytosol]. Transport of ThrThrArg, Extracellular, encoded by SLC15A1 or SLC15A2. Closed in the default model.
- H+ [extracellular] + Threonyl-Tyrosyl-Methionine [extracellular] -> H+ [cytosol] + Threonyl-Tyrosyl-Methionine [cytosol]. Transport of ThrtyrMet, Extracellular, encoded by SLC15A1 or SLC15A2. Closed in the default model.
- H+ [extracellular] + Tryptophanyl-Alanyl-Proline [extracellular] -> H+ [cytosol] + Tryptophanyl-Alanyl-Proline [cytosol]. Transport of TrpAlaPro, Extracellular, encoded by SLC15A1 or SLC15A2. Closed in the default model.
- H+ [extracellular] + Tryptophanyl-Arginyl-Alanine [extracellular] -> H+ [cytosol] + Tryptophanyl-Arginyl-Alanine [cytosol]. Transport of TrpArgAla, Extracellular, encoded by SLC15A1 or SLC15A2. Closed in the default model.
- H+ [extracellular] + Tryptophanyl-Aspartyl-Aspartate [extracellular] -> H+ [cytosol] + Tryptophanyl-Aspartyl-Aspartate [cytosol]. Transport of TrpAspAsp, Extracellular, encoded by SLC15A1 or SLC15A2. Closed in the default model.
- H+ [extracellular] + Tryptophanyl-Glutaminyl-Glutamine [extracellular] -> H+ [cytosol] + Tryptophanyl-Glutaminyl-Glutamine [cytosol]. Transport of TrpGlnGln, Extracellular, encoded by SLC15A1 or SLC15A2. Closed in the default model.
- H+ [extracellular] + Tryptophanyl-Glutamyl-Glycine [extracellular] -> H+ [cytosol] + Tryptophanyl-Glutamyl-Glycine [cytosol]. Transport of TrpGluGly, Extracellular, encoded by SLC15A1 or SLC15A2. Closed in the default model.
- H+ [extracellular] + Tryptophanyl-Glutamyl-Leucine [extracellular] -> H+ [cytosol] + Tryptophanyl-Glutamyl-Leucine [cytosol]. Transport of TrpGluLeu, Extracellular, encoded by SLC15A1 or SLC15A2. Closed in the default model.
- H+ [extracellular] + Tryptophanyl-Glutamyl-Proline [extracellular] -> H+ [cytosol] + Tryptophanyl-Glutamyl-Proline [cytosol]. Transport of TrpGluPro, Extracellular, encoded by SLC15A1 or SLC15A2. Closed in the default model.
- H+ [extracellular] + Tryptophanyl-Glutamyl-Tyrosine [extracellular] -> H+ [cytosol] + Tryptophanyl-Glutamyl-Tyrosine [cytosol]. Transport of TrpGlutyr, Extracellular, encoded by SLC15A1 or SLC15A2. Closed in the default model.
- H+ [extracellular] + Tryptophanyl-Glycyl-Leucine [extracellular] -> H+ [cytosol] + Tryptophanyl-Glycyl-Leucine [cytosol]. Transport of TrpGlyLeu, Extracellular, encoded by SLC15A1 or SLC15A2. Closed in the default model.
- H+ [extracellular] + Tryptophanyl-Glycyl-Phenylalanine [extracellular] -> H+ [cytosol] + Tryptophanyl-Glycyl-Phenylalanine [cytosol]. Transport of TrpGlyPhe, Extracellular, encoded by SLC15A1 or SLC15A2. Closed in the default model.
- H+ [extracellular] + Tryptophanyl-Glycyl-Valine [extracellular] -> H+ [cytosol] + Tryptophanyl-Glycyl-Valine [cytosol]. Transport of TrpGlyVal, Extracellular, encoded by SLC15A1 or SLC15A2. Closed in the default model.
- H+ [extracellular] + Tryptophanyl-Histidyl-Methionine [extracellular] -> H+ [cytosol] + Tryptophanyl-Histidyl-Methionine [cytosol]. Transport of TrpHisMet, Extracellular, encoded by SLC15A1 or SLC15A2. Closed in the default model.
- H+ [extracellular] + Tryptophanyl-Isoleucyl-Lysine [extracellular] -> H+ [cytosol] + Tryptophanyl-Isoleucyl-Lysine [cytosol]. Transport of TrpIleLys, Extracellular, encoded by SLC15A1 or SLC15A2. Closed in the default model.
- H+ [extracellular] + Tryptophanyl-Isoleucyl-Tryptophan [extracellular] -> H+ [cytosol] + Tryptophanyl-Isoleucyl-Tryptophan [cytosol]. Transport of TrpIleTrp, Extracellular, encoded by SLC15A1 or SLC15A2. Closed in the default model.
- H+ [extracellular] + Tryptophanyl-Leucyl-Valine [extracellular] -> H+ [cytosol] + Tryptophanyl-Leucyl-Valine [cytosol]. Transport of TrpLeuVal, Extracellular, encoded by SLC15A1 or SLC15A2. Closed in the default model.
- H+ [extracellular] + Tryptophanyl-Lysine [extracellular] -> H+ [cytosol] + Tryptophanyl-Lysine [cytosol]. Transport of TrpLys, Extracellular, encoded by SLC15A1 or SLC15A2. Closed in the default model.
- H+ [extracellular] + Tryptophanyl-Methionyl-Arginine [extracellular] -> H+ [cytosol] + Tryptophanyl-Methionyl-Arginine [cytosol]. Transport of TrpMetArg, Extracellular, encoded by SLC15A1 or SLC15A2. Closed in the default model.
- H+ [extracellular] + Tryptophanyl-Methionyl-Valine [extracellular] -> H+ [cytosol] + Tryptophanyl-Methionyl-Valine [cytosol]. Transport of TrpMetVal, Extracellular, encoded by SLC15A1 or SLC15A2. Closed in the default model.
- H+ [extracellular] + Tryptophanyl-Phenylalanine [extracellular] -> H+ [cytosol] + Tryptophanyl-Phenylalanine [cytosol]. Transport of TrpPhe, Extracellular, encoded by SLC15A1 or SLC15A2. Closed in the default model.
- H+ [extracellular] + Tryptophanyl-Prolyl-Glycine [extracellular] -> H+ [cytosol] + Tryptophanyl-Prolyl-Glycine [cytosol]. Transport of TrpProGly, Extracellular, encoded by SLC15A1 or SLC15A2. Closed in the default model.
- H+ [extracellular] + Tryptophanyl-Prolyl-Leucine [extracellular] -> H+ [cytosol] + Tryptophanyl-Prolyl-Leucine [cytosol]. Transport of TrpProLeu, Extracellular, encoded by SLC15A1 or SLC15A2. Closed in the default model.
- H+ [extracellular] + Tryptophanyl-Prolyl-Valine [extracellular] -> H+ [cytosol] + Tryptophanyl-Prolyl-Valine [cytosol]. Transport of TrpProVal, Extracellular, encoded by SLC15A1 or SLC15A2. Closed in the default model.
- H+ [extracellular] + Tryptophanyl-Seryl-Tyrosine [extracellular] -> H+ [cytosol] + Tryptophanyl-Seryl-Tyrosine [cytosol]. Transport of TrpSertyr, Extracellular, encoded by SLC15A1 or SLC15A2. Closed in the default model.
- H+ [extracellular] + Tryptophanyl-Threonyl-Glutamate [extracellular] -> H+ [cytosol] + Tryptophanyl-Threonyl-Glutamate [cytosol]. Transport of TrpThrGlu, Extracellular, encoded by SLC15A1 or SLC15A2. Closed in the default model.
- H+ [extracellular] + Tryptophanyl-Threonyl-Isoleucine [extracellular] -> H+ [cytosol] + Tryptophanyl-Threonyl-Isoleucine [cytosol]. Transport of TrpThrIle, Extracellular, encoded by SLC15A1 or SLC15A2. Closed in the default model.
- H+ [extracellular] + Tryptophanyl-Threonyl-Tyrosine [extracellular] -> H+ [cytosol] + Tryptophanyl-Threonyl-Tyrosine [cytosol]. Transport of TrpThrtyr, Extracellular, encoded by SLC15A1 or SLC15A2. Closed in the default model.
- H+ [extracellular] + Tryptophanyl-Tyrosyl-Glutamine [extracellular] -> H+ [cytosol] + Tryptophanyl-Tyrosyl-Glutamine [cytosol]. Transport of TrptyrGln, Extracellular, encoded by SLC15A1 or SLC15A2. Closed in the default model.
- H+ [extracellular] + Tryptophanyl-Tyrosyl-Tyrosine [extracellular] -> H+ [cytosol] + Tryptophanyl-Tyrosyl-Tyrosine [cytosol]. Transport of Trptyrtyr, Extracellular, encoded by SLC15A1 or SLC15A2. Closed in the default model.
- H+ [extracellular] + Tryptophanyl-Valyl-Aspartate [extracellular] -> H+ [cytosol] + Tryptophanyl-Valyl-Aspartate [cytosol]. Transport of TrpValAsp, Extracellular, encoded by SLC15A1 or SLC15A2. Closed in the default model.
- H+ [extracellular] + Tyrosyl-Alanine [extracellular] -> H+ [cytosol] + Tyrosyl-Alanine [cytosol]. Transport of TyrAla, Extracellular, encoded by SLC15A1 or SLC15A2. Closed in the default model.
- H+ [extracellular] + Tyrosyl-Alaninyl-Phenylalanine [extracellular] -> H+ [cytosol] + Tyrosyl-Alaninyl-Phenylalanine [cytosol]. Transport of TyrAlaPhe, Extracellular, encoded by SLC15A1 or SLC15A2. Closed in the default model.
- H+ [extracellular] + Tyrosyl-Arginyl-Glutamate [extracellular] -> H+ [cytosol] + Tyrosyl-Arginyl-Glutamate [cytosol]. Transport of TyrArgGlu, Extracellular, encoded by SLC15A1 or SLC15A2. Closed in the default model.
- H+ [extracellular] + Tyrosyl-Arginyl-Serine [extracellular] -> H+ [cytosol] + Tyrosyl-Arginyl-Serine [cytosol]. Transport of TyrArgSer, Extracellular, encoded by SLC15A1 or SLC15A2. Closed in the default model.
- H+ [extracellular] + Tyrosyl-Aspartyl-Arginine [extracellular] -> H+ [cytosol] + Tyrosyl-Aspartyl-Arginine [cytosol]. Transport of TyrAspArg, Extracellular, encoded by SLC15A1 or SLC15A2. Closed in the default model.
- H+ [extracellular] + Tyrosyl-Cysteinyl-Glycine [extracellular] -> H+ [cytosol] + Tyrosyl-Cysteinyl-Glycine [cytosol]. Transport of TyrCysGly, Extracellular, encoded by SLC15A1 or SLC15A2. Closed in the default model.
- H+ [extracellular] + Tyrosyl-Cysteinyl-Threonine [extracellular] -> H+ [cytosol] + Tyrosyl-Cysteinyl-Threonine [cytosol]. Transport of TyrCysThr, Extracellular, encoded by SLC15A1 or SLC15A2. Closed in the default model.
- H+ [extracellular] + Tyrosyl-Glutamate [extracellular] -> H+ [cytosol] + Tyrosyl-Glutamate [cytosol]. Transport of TyrGlu, Extracellular, encoded by SLC15A1 or SLC15A2. Closed in the default model.
- H+ [extracellular] + Tyrosyl-Leucyl-Arginine [extracellular] -> H+ [cytosol] + Tyrosyl-Leucyl-Arginine [cytosol]. Transport of TyrLeuArg, Extracellular, encoded by SLC15A1 or SLC15A2. Closed in the default model.
- H+ [extracellular] + Tyrosyl-Phenylalanyl-Tyrosine [extracellular] -> H+ [cytosol] + Tyrosyl-Phenylalanyl-Tyrosine [cytosol]. Transport of TyrPhetyr, Extracellular, encoded by SLC15A1 or SLC15A2. Closed in the default model.
- H+ [extracellular] + Tyrosyl-Threonine [extracellular] -> H+ [cytosol] + Tyrosyl-Threonine [cytosol]. Transport of TyrThr, Extracellular, encoded by SLC15A1 or SLC15A2. Closed in the default model.
- H+ [extracellular] + Tyrosyl-Tryptophanyl-Phenylalanine [extracellular] -> H+ [cytosol] + Tyrosyl-Tryptophanyl-Phenylalanine [cytosol]. Transport of TyrTrpPhe, Extracellular, encoded by SLC15A1 or SLC15A2. Closed in the default model.
- H+ [extracellular] + Tyrosyl-Tyrosine [extracellular] -> H+ [cytosol] + Tyrosyl-Tyrosine [cytosol]. Transport of Tyrtyr, Extracellular, encoded by SLC15A1 or SLC15A2. Closed in the default model.
- H+ [extracellular] + Tyrosyl-Valyl-Methionine [extracellular] -> H+ [cytosol] + Tyrosyl-Valyl-Methionine [cytosol]. Transport of TyrValMet, Extracellular, encoded by SLC15A1 or SLC15A2. Closed in the default model.
- H+ [extracellular] + Valyl-Arginyl-Glycine [extracellular] -> H+ [cytosol] + Valyl-Arginyl-Glycine [cytosol]. Transport of ValArgGly, Extracellular, encoded by SLC15A1 or SLC15A2. Closed in the default model.
- H+ [extracellular] + Valyl-Histidyl-Asparagine [extracellular] -> H+ [cytosol] + Valyl-Histidyl-Asparagine [cytosol]. Transport of ValHisAsn, Extracellular, encoded by SLC15A1 or SLC15A2. Closed in the default model.
- H+ [extracellular] + Valyl-Leucyl-Phenylalanine [extracellular] -> H+ [cytosol] + Valyl-Leucyl-Phenylalanine [cytosol]. Transport of ValLeuPhe, Extracellular, encoded by SLC15A1 or SLC15A2. Closed in the default model.
- H+ [extracellular] + Valyl-Lysyl-Tyrosine [extracellular] -> H+ [cytosol] + Valyl-Lysyl-Tyrosine [cytosol]. Transport of ValLystyr, Extracellular, encoded by SLC15A1 or SLC15A2. Closed in the default model.
- H+ [extracellular] + Valyl-Phenylalanyl-Arginine [extracellular] -> H+ [cytosol] + Valyl-Phenylalanyl-Arginine [cytosol]. Transport of ValPheArg, Extracellular, encoded by SLC15A1 or SLC15A2. Closed in the default model.
- H+ [extracellular] + Valyl-Prolyl-Tryptophan [extracellular] -> H+ [cytosol] + Valyl-Prolyl-Tryptophan [cytosol]. Transport of ValProTrp, Extracellular, encoded by SLC15A1 or SLC15A2. Closed in the default model.
- H+ [extracellular] + Valyl-Seryl-Arginine [extracellular] -> H+ [cytosol] + Valyl-Seryl-Arginine [cytosol]. Transport of ValSerArg, Extracellular, encoded by SLC15A1 or SLC15A2. Closed in the default model.
- H+ [extracellular] + Valyl-Tryptophanyl-Phenylalanine [extracellular] -> H+ [cytosol] + Valyl-Tryptophanyl-Phenylalanine [cytosol]. Transport of ValTrpPhe, Extracellular, encoded by SLC15A1 or SLC15A2. Closed in the default model.
- H+ [extracellular] + Valyl-Tryptophanyl-Valine [extracellular] -> H+ [cytosol] + Valyl-Tryptophanyl-Valine [cytosol]. Transport of ValTrpVal, Extracellular, encoded by SLC15A1 or SLC15A2. Closed in the default model.
- H+ [extracellular] + Valyl-Valine [extracellular] -> H+ [cytosol] + Valyl-Valine [cytosol]. Transport of ValVal, Extracellular, encoded by SLC15A1 or SLC15A2. Closed in the default model.
- H+ [extracellular] + Tryptophanyl-Glycyl-Aspartate [extracellular] -> H+ [cytosol] + Tryptophanyl-Glycyl-Aspartate [cytosol]. Transport of TrpGlyAsp, Extracellular, encoded by SLC15A1 or SLC15A2. Closed in the default model.

Subsystem: Transport reactions